Pyrimidine synthesis in Helicobacter pylori GAM254Ai
Subsystem of AGORA2 Helicobacter pylori GAM254Ai, a genome-scale metabolic model of Helicobacter pylori GAM254Ai, version 2.01. It holds 9 reactions and 11 genes.
Reactions are grouped by the subsystem they have in other AGORA2 strains.

- 2 ATP + L-glutamine + H2O + Bicarbonate -> 2 ADP + Carbamoyl phosphate + L-glutamate + 2 H+ + phosphate in the cytoplasm. Carbamoyl-Phosphate Synthase (Glutamine-Hydrolysing) (EC 6.3.5.5), encoded by 1159043.3.1009_1.peg or 1159043.3.671_4.peg. Rhea 18636; KEGG R00575; MetaNetX MNXR96485.
- L-aspartate + Carbamoyl phosphate -> N-Carbamoyl-L-aspartate + H+ + phosphate in the cytoplasm. aspartate carbamoyltransferase (EC 2.1.3.2), encoded by 1159043.3.293_5.peg. Rhea 20016; KEGG R01397; MetaNetX MNXR96080.
- (S)-dihydroorotate + H2O <-> N-Carbamoyl-L-aspartate + H+ in the cytoplasm. Dihydroorotase (EC 3.5.2.3), encoded by 1159043.3.1359_6.peg. Rhea 24299; KEGG R01993; MetaNetX MNXR97428.
- ATP + L-glutamine + H2O + UTP -> ADP + CTP + L-glutamate + 2 H+ + phosphate in the cytoplasm. CTP Synthase (Glutamine) (EC 6.3.4.2), encoded by 1159043.3.313_19.peg. Rhea 26429; KEGG R00573; MetaNetX MNXR96945.
- (S)-dihydroorotate + Ubiquinone-8 -> Orotate + Ubiquinol-8 in the cytoplasm. dihydoorotic acid dehydrogenase (quinone8) (EC 1.3.5.2), encoded by 1159043.3.222_7.peg. MetaNetX MNXR68704.
- Orotate + 5-Phospho-alpha-D-ribose 1-diphosphate -> Orotidine 5-phosphate + Diphosphate in the cytoplasm. Orotidine-5-phosphate pyrophosphate phosphoribosyltransferase (EC 2.4.2.10), encoded by 1159043.3.1578_13.peg. MetaNetX MNXR69599.
- H+ + Orotidine 5-phosphate -> CO2 + UMP in the cytoplasm. Orotidine-5-Phosphate Decarboxylase (EC 4.1.1.23), encoded by 1159043.3.1157_14.peg. Rhea 11599; KEGG R00965; MetaNetX MNXR102190.
- (S)-dihydroorotate + Menaquinone 8 -> Menaquinol 8 + Orotate in the cytoplasm. dihydroorotic acid (menaquinone-8) (EC 1.3.5.2), encoded by 1159043.3.222_7.peg. MetaNetX MNXR26702.
- alpha-D-Ribose 5-phosphate + uracil <-> H2O + Pseudouridine 5-phosphate in the cytoplasm. yUMP synthetase (EC 4.2.1.70), encoded by (HMPREF1415_RS07560 and unknown gene) or (HMPREF1415_RS08010 and unknown gene and HMPREF1415_RS02625 and unknown genes. MetaNetX MNXR70083.